# Cardiolipin Biosynthesis CL(i-14:0/i-16:0/i-15:0/18:2(9Z,11Z)) (SMP0063117, PW064076)

Organism: Homo sapiens
Category: Disease

## Summary
Cardiolipin (CL) is an important component of the inner mitochondrial membrane where it constitutes about 20% of the total lipid composition. It is essential for the optimal function of numerous enzymes that are involved in mitochondrial energy metabolism. (Wikipedia) Cardiolipin biosynthesis occurs mainly in the mitochondria, but there also exists an alternative synthesis route for CDP-diacylglycerol that takes place in the endoplasmic reticulum. This second route may supplement this pathway. All membrane-localized enzymes are coloured dark green in the image. First, dihydroxyacetone phosphate (or glycerone phosphate) from glycolysis is used by the cytosolic enzyme glycerol-3-phosphate dehydrogenase [NAD(+)] to synthesize sn-glycerol 3-phosphate. Second, the mitochondrial outer membrane enzyme glycerol-3-phosphate acyltransferase esterifies an acyl-group to the sn-1 position of sn-glycerol 3-phosphate to form 1-acyl-sn-glycerol 3-phosphate (lysophosphatidic acid or LPA). Third, the enzyme 1-acyl-sn-glycerol-3-phosphate acyltransferase converts LPA into phosphatidic acid (PA or 1,2-diacyl-sn-glycerol 3-phosphate) by esterifying an acyl-group to the sn-2 position of the glycerol backbone. PA is then transferred to the inner mitochondrial membrane to continue cardiolipin synthesis. Fourth, magnesium-dependent phosphatidate cytidylyltransferase catalyzes the conversion of PA into CDP-diacylglycerol. Fifth, CDP-diacylglycerol--glycerol-3-phosphate 3-phosphatidyltransferase synthesizes phosphatidylglycerophosphate (PGP). Sixth, phosphatidylglycerophosphatase and protein-tyrosine phosphatase dephosphorylates PGP to form phosphatidylglycerol (PG). Last, cardiolipin synthase catalyzes the synthesis of cardiolipin by transferring a phosphatidyl group from a second CDP-diacylglycerol to PG. It requires a divalent metal cation cofactor. Newly synthesized cardiolipins undergo remodeling, a process carried out by the enzyme tafazzin. A mutated tafazzin gene disrupts this post-synthetic remodeling and causes Barth syndrome (BTHS), an X-linked human disease (PMID: 16973164). BTHS patients seem to lack acyl specificity and consequently, many potential cardiolipin species can exist (PMID: 16226238).

## Proteins
Phosphatidate cytidylyltransferase 2 (CDS2, O95674); Cardiolipin synthase (CRLS1, Q9UJA2); CDP-diacylglycerol--glycerol-3-phosphate 3-phosphatidyltransferase, mitochondrial (PGS1, Q32NB8); Glycerol-3-phosphate acyltransferase 1, mitochondrial (GPAM, Q9HCL2); Glycerol-3-phosphate dehydrogenase [NAD(+)], cytoplasmic (GPD1, P21695); Phosphatidylglycerophosphatase and protein-tyrosine phosphatase 1 (PTPMT1, Q8WUK0); 1-acyl-sn-glycerol-3-phosphate acyltransferase epsilon (AGPAT5, Q9NUQ2)

## Metabolites
CDP-DG(i-14:0/i-16:0); CDP-DG(i-15:0/18:2(9Z,11Z)); CL(i-14:0/i-16:0/i-15:0/18:2(9Z,11Z)); Coenzyme A; Cytidine monophosphate; Cytidine triphosphate; Dihydroxyacetone phosphate; Glycerol 3-phosphate; Hydrogen Ion; Isohexadecanoyl-CoA; Isotetradecanoyl-CoA; LPA(i-14:0/0:0); NAD; NADH; PA(i-14:0/i-16:0); PG(i-14:0/i-16:0); PGP(i-14:0/i-16:0); Phosphate; Pyrophosphate; Water

## Reactions and transport
1. NADH + Dihydroxyacetone phosphate + Hydrogen Ion => NAD + Glycerol 3-phosphate; catalyst: Glycerol-3-phosphate dehydrogenase [NAD(+)], cytoplasmic (GPD1)
2. Isotetradecanoyl-CoA + Glycerol 3-phosphate => Coenzyme A + LPA(i-14:0/0:0); catalyst: Glycerol-3-phosphate acyltransferase 1, mitochondrial (GPAM)
3. LPA(i-14:0/0:0) + Isohexadecanoyl-CoA => Coenzyme A + PA(i-14:0/i-16:0); catalyst: 1-acyl-sn-glycerol-3-phosphate acyltransferase epsilon (AGPAT5)
4. Cytidine triphosphate + PA(i-14:0/i-16:0) => CDP-DG(i-14:0/i-16:0) + Pyrophosphate; catalyst: Phosphatidate cytidylyltransferase 2 (CDS2); EC 2.7.7.41
5. CDP-DG(i-14:0/i-16:0) + Glycerol 3-phosphate => Cytidine monophosphate + PGP(i-14:0/i-16:0); catalyst: CDP-diacylglycerol--glycerol-3-phosphate 3-phosphatidyltransferase, mitochondrial (PGS1); EC 2.7.8.5
6. Water + PGP(i-14:0/i-16:0) => PG(i-14:0/i-16:0) + Phosphate; catalyst: Phosphatidylglycerophosphatase and protein-tyrosine phosphatase 1 (PTPMT1)
7. CDP-DG(i-15:0/18:2(9Z,11Z)) + PG(i-14:0/i-16:0) => Cytidine monophosphate + CL(i-14:0/i-16:0/i-15:0/18:2(9Z,11Z)); catalyst: Cardiolipin synthase (CRLS1)

## Linked pathways
Glycolysis via Dihydroxyacetone phosphate

## References
PMID 16678169, PMID 21173190, PMID 22409430, PMID 18238778, PMID 16460752, PMID 24549054, PMID 7772607, PMID 14702039, PMID 17974005